BiGGr 562_29093: Oxidative Phosphorylation
Organism: Escherichia coli (genome 562.29093)
49 reactions and 94 genes.
The model file names no subsystems; reactions are grouped by the subsystem or pathway that their identifiers have in BiGG, VMH, KEGG or MetaCyc, so a group may be only a fragment of its pathway.

- sn-glycerol 3-phosphate(2-) + ubiquinone-8 => glycerone phosphate(2-) + ubiquinol-8 in the cytosol. glycerol-3-phosphate dehydrogenase (ubiquinone-8), encoded by (ALAOHMFO_01234 and ALAOHMFO_01233 and ALAOHMFO_01232) or ALAOHMFO_02746.
- gamma-butyrobetainyl-CoA(3-) + (R)-carnitine <=> (R)-carnitinyl-CoA(3-) + 4-(trimethylammonio)butanoate in the cytosol. gamma-butyrobetainyl-CoA: carnitine CoA transferase (EC 2.8.3.21), encoded by ALAOHMFO_03983.
- (R)-carnitine + (E)-4-(trimethylammonio)but-2-enoyl-CoA(3-) <=> (R)-carnitinyl-CoA(3-) + (E)-4-(trimethylammonio)but-2-enoate in the cytosol. crotonobetainyl-CoA: carnitine CoA transferase (EC 2.8.3.21), encoded by ALAOHMFO_03983.
- (R)-carnitinyl-CoA(3-) <=> (E)-4-(trimethylammonio)but-2-enoyl-CoA(3-) + water in the cytosol. Carnityl-CoA dehydratse (EC 4.2.1.149), encoded by ALAOHMFO_03981.
- (R)-carnitinyl-CoA(3-) <=> (S)-carnitinyl-CoA(3-) in the cytosol. carnitine-CoA racemase (EC 5.1.1), encoded by ALAOHMFO_03981.
- ATP(4-) + coenzyme A(4-) + (E)-4-(trimethylammonio)but-2-enoate => ADP(3-) + (E)-4-(trimethylammonio)but-2-enoyl-CoA(3-) + hydrogenphosphate in the cytosol. Crotonobetaine-CoA Ligase, encoded by ALAOHMFO_03982.
- ADP(3-) [cytosol] + 4 hydron [periplasm] + hydrogenphosphate [cytosol] <=> ATP(4-) [cytosol] + water [cytosol] + 3 hydron [cytosol]. ATP synthase (four protons for one ATP) (periplasm) (EC 3.6.3.14), encoded by (ALAOHMFO_03089 and ALAOHMFO_03081 and ALAOHMFO_03083 and ALAOHMFO_03085 and ALAOHMFO_03084 and ALAOHMFO_03082 and ALAOHMFO_03088 and ALAOHMFO_03086 and ALAOHMFO_03087) or (ALAOHMFO_03081 and ALAOHMFO_03083 and ALAOHMFO_03085 and ALAOHMFO_03084 and ALAOHMFO_03082 and ALAOHMFO_03088 and ALAOHMFO_03086 and ALAOHMFO_03087).
- ATP(4-) + diphosphate(3-) => ADP(3-) + triphosphate(4-) in the cytosol. polyphosphate kinase, encoded by ALAOHMFO_01594.
- ATP(4-) + hydrogenphosphate => ADP(3-) + diphosphate(3-) in the cytosol. polyphosphate kinase, encoded by ALAOHMFO_01594.
- ATP(4-) + coenzyme A(4-) + (S)-carnitine => ADP(3-) + (S)-carnitinyl-CoA(3-) + hydrogenphosphate in the cytosol. D-Carnitine-CoA Ligase, encoded by ALAOHMFO_03982.
- ATP(4-) + coenzyme A(4-) + (R)-carnitine => ADP(3-) + (R)-carnitinyl-CoA(3-) + hydrogenphosphate in the cytosol. Carnitine-CoA Ligase, encoded by ALAOHMFO_03984.
- 2-demethylmenaquinone-8 + hydron + NADH(2-) => 2-demethylmenaquinol-8 + NAD(1-) in the cytosol. NADH dehydrogenase (demethylmenaquinone-8 & 0 protons), encoded by ALAOHMFO_00823 or ALAOHMFO_00924 or ALAOHMFO_03991 or ALAOHMFO_03054.
- 2-demethylmenaquinol-8 + hydron + trimethylamine N-oxide => 2-demethylmenaquinone-8 + water + trimethylammonium in the cytosol. Trimethylamine N-oxide reductase (demethylmenaquinol 8), encoded by ALAOHMFO_04913 and ALAOHMFO_04914 and ALAOHMFO_04912.
- 2-demethylmenaquinone-8 + sn-glycerol 3-phosphate(2-) => 2-demethylmenaquinol-8 + glycerone phosphate(2-) in the cytosol. glycerol-3-phosphate dehydrogenase (demethylmenaquinone-8) (EC 1.1.99.5), encoded by ALAOHMFO_01234 and ALAOHMFO_01233 and ALAOHMFO_01232.
- 2-demethylmenaquinol-8 + dimethyl sulfoxide => 2-demethylmenaquinone-8 + dimethyl sulfide + water in the cytosol. Dimethyl sulfoxide reductase (Demethylmenaquinol 8), encoded by ALAOHMFO_04913 and ALAOHMFO_04914 and ALAOHMFO_04912.
- 2-demethylmenaquinone-8 + hydron + NADPH(4-) => 2-demethylmenaquinol-8 + NADP(3-) in the cytosol. NADPH Quinone Reductase (2-Demethylmenaquinone-8), encoded by ALAOHMFO_02270.
- 2-demethylmenaquinol-8 [cytosol] + hydron [periplasm] + trimethylamine N-oxide [periplasm] => 2-demethylmenaquinone-8 [cytosol] + water [periplasm] + trimethylammonium [periplasm]. Trimethylamine N-oxide reductase (demethylmenaquinol 8) (periplasm), encoded by (ALAOHMFO_00931 and ALAOHMFO_00932) or (ALAOHMFO_05454 and ALAOHMFO_05453).
- 2-demethylmenaquinone-8 [cytosol] + dihydrogen [cytosol] + 2 hydron [cytosol] => 2-demethylmenaquinol-8 [cytosol] + 2 hydron [periplasm]. Hydrogenase (Demethylmenaquinone-8: 2 protons) (periplasm) (EC 1.18.99.1), encoded by (ALAOHMFO_00955 and ALAOHMFO_00954 and ALAOHMFO_00956) or (ALAOHMFO_02239 and ALAOHMFO_02243 and ALAOHMFO_02242 and ALAOHMFO_02240).
- 2-demethylmenaquinol-8 [cytosol] + dimethyl sulfoxide [periplasm] => 2-demethylmenaquinone-8 [cytosol] + dimethyl sulfide [periplasm] + water [periplasm]. Dimethyl sulfoxide reductase (Demethylmenaquinol 8) (periplasm), encoded by ALAOHMFO_05454 and ALAOHMFO_05453.
- 2-demethylmenaquinone-8 [cytosol] + 4 hydron [cytosol] + NADH(2-) [cytosol] => 2-demethylmenaquinol-8 [cytosol] + 3 hydron [periplasm] + NAD(1-) [cytosol]. NADH dehydrogenase (demethylmenaquinone-8 & 3 protons) (periplasm) (EC 1.6.5.3), encoded by ALAOHMFO_01263 and ALAOHMFO_01261 and ALAOHMFO_01268 and ALAOHMFO_01266 and ALAOHMFO_01262 and ALAOHMFO_01272 and ALAOHMFO_01260 and ALAOHMFO_01271 and ALAOHMFO_01267 and ALAOHMFO_01265 and ALAOHMFO_01270 and ALAOHMFO_01264 and ALAOHMFO_01269.
- 2 hydron [periplasm] + NADH(2-) [cytosol] + NADP(3-) [cytosol] => 2 hydron [cytosol] + NAD(1-) [cytosol] + NADPH(4-) [cytosol]. NAD(P) transhydrogenase (periplasm) (EC 1.6.1.1), encoded by ALAOHMFO_00204 and ALAOHMFO_00203.
- hydron + menaquinone-8 + NADH(2-) => menaquinol-8 + NAD(1-) in the cytosol. NADH dehydrogenase (menaquinone-8 & 0 protons), encoded by ALAOHMFO_00823 or ALAOHMFO_03054 or ALAOHMFO_03991 or ALAOHMFO_00924.
- dimethyl sulfoxide + menaquinol-8 => dimethyl sulfide + water + menaquinone-8 in the cytosol. Dimethyl sulfoxide reductase (Menaquinol 8), encoded by (ALAOHMFO_00217 and ALAOHMFO_00216 and ALAOHMFO_00218 and ALAOHMFO_00220) or (ALAOHMFO_04913 and ALAOHMFO_04914 and ALAOHMFO_04912).
- sn-glycerol 3-phosphate(2-) + menaquinone-8 => glycerone phosphate(2-) + menaquinol-8 in the cytosol. glycerol-3-phosphate dehydrogenase (menaquinone-8), encoded by ALAOHMFO_01234 and ALAOHMFO_01233 and ALAOHMFO_01232.
- hydron + menaquinol-8 + trimethylamine N-oxide => water + menaquinone-8 + trimethylammonium in the cytosol. Trimethylamine N-oxide reductase (menaquinol 8), encoded by (ALAOHMFO_04913 and ALAOHMFO_04914 and ALAOHMFO_04912) or (ALAOHMFO_00217 and ALAOHMFO_00216 and ALAOHMFO_00218 and ALAOHMFO_00220).
- dihydrogen [cytosol] + 2 hydron [cytosol] + menaquinone-8 [cytosol] => 2 hydron [periplasm] + menaquinol-8 [cytosol]. Hydrogenase (menaquinone8: 2 protons) (periplasm), encoded by (ALAOHMFO_00955 and ALAOHMFO_00954 and ALAOHMFO_00956) or (ALAOHMFO_02239 and ALAOHMFO_02243 and ALAOHMFO_02242 and ALAOHMFO_02240).
- hydron [periplasm] + menaquinol-8 [cytosol] + trimethylamine N-oxide [periplasm] => water [periplasm] + menaquinone-8 [cytosol] + trimethylammonium [periplasm]. Trimethylamine N-oxide reductase (menaquinol 8) (periplasm), encoded by (ALAOHMFO_00931 and ALAOHMFO_00932) or (ALAOHMFO_05454 and ALAOHMFO_05453).
- (S)-lactate + menaquinone-8 => menaquinol-8 + pyruvate in the cytosol. L-Lactate dehydrogenase (menaquinone) (EC 1.1.2.3), encoded by (ALAOHMFO_04265 and ALAOHMFO_04267 and ALAOHMFO_04266) or ALAOHMFO_02950.
- dimethyl sulfoxide [periplasm] + menaquinol-8 [cytosol] => dimethyl sulfide [periplasm] + water [periplasm] + menaquinone-8 [cytosol]. Dimethyl sulfoxide reductase (Menaquinol 8) (periplasm), encoded by ALAOHMFO_05454 and ALAOHMFO_05453.
- hydron + menaquinone-8 + NADPH(4-) => menaquinol-8 + NADP(3-) in the cytosol. NADPH Quinone Reductase (Menaquinone-8), encoded by ALAOHMFO_02270.
- 2 hydron [cytosol] + menaquinol-8 [cytosol] + 0.5 dioxygen [cytosol] => water [cytosol] + 2 hydron [periplasm] + menaquinone-8 [cytosol]. cytochrome oxidase bd (menaquinol-8: 2 protons) (periplasm), encoded by ALAOHMFO_00950 and ALAOHMFO_00949.
- 4 hydron [cytosol] + menaquinone-8 [cytosol] + NADH(2-) [cytosol] => 3 hydron [periplasm] + menaquinol-8 [cytosol] + NAD(1-) [cytosol]. NADH dehydrogenase (menaquinone-8 & 3 protons) (periplasm) (EC 1.6.5.3), encoded by ALAOHMFO_01263 and ALAOHMFO_01261 and ALAOHMFO_01268 and ALAOHMFO_01266 and ALAOHMFO_01262 and ALAOHMFO_01272 and ALAOHMFO_01260 and ALAOHMFO_01271 and ALAOHMFO_01267 and ALAOHMFO_01265 and ALAOHMFO_01270 and ALAOHMFO_01264 and ALAOHMFO_01269.
- menaquinol-8 + 2 dioxygen => 2 hydron + menaquinone-8 + 2 superoxide in the cytosol. quinol monooxygenase (menaquinol 8), encoded by ALAOHMFO_02271.
- 5 hydron + 3 NADH(2-) + nitrite => 2 water + 3 NAD(1-) + ammonium in the cytosol. nitrite Reductase (NADH) (EC 1.7.1.15, 1.7.1.4), encoded by ALAOHMFO_02688 and ALAOHMFO_02687.
- NAD(1-) + NADPH(4-) => NADH(2-) + NADP(3-) in the cytosol. NAD transhydrogenase (EC 1.6.1.1, 1.6.1.2, 1.6.1.3), encoded by ALAOHMFO_03333.
- hydron + NADH(2-) + ubiquinone-8 => NAD(1-) + ubiquinol-8 in the cytosol. NADH dehydrogenase (ubiquinone-8 ), encoded by ALAOHMFO_00823 or ALAOHMFO_03991 or ALAOHMFO_03054 or ALAOHMFO_00924.
- 4 hydron [cytosol] + NADH(2-) [cytosol] + ubiquinone-8 [cytosol] => 3 hydron [periplasm] + NAD(1-) [cytosol] + ubiquinol-8 [cytosol]. NADH dehydrogenase (ubiquinone-8 & 3 protons) (periplasm) (EC 1.6.5.3), encoded by ALAOHMFO_02027.
- 2 hydron [cytosol] + 0.5 dioxygen [cytosol] + ubiquinol-8 [cytosol] => water [cytosol] + 2 hydron [periplasm] + ubiquinone-8 [cytosol]. cytochrome oxidase bd (ubiquinol-8: 2 protons) (periplasm), encoded by (ALAOHMFO_00950 and ALAOHMFO_00949) or (ALAOHMFO_04745 and ALAOHMFO_04744 and ALAOHMFO_04746).
- hydron + NADPH(4-) + ubiquinone-8 => NADP(3-) + ubiquinol-8 in the cytosol. NADPH Quinone Reductase (Ubiquinone-8), encoded by ALAOHMFO_02270.
- dihydrogen [cytosol] + 2 hydron [cytosol] + ubiquinone-8 [cytosol] => 2 hydron [periplasm] + ubiquinol-8 [cytosol]. hydrogenase (ubiquinone-8: 2 protons) (periplasm), encoded by (ALAOHMFO_00955 and ALAOHMFO_00954 and ALAOHMFO_00956) or (ALAOHMFO_02239 and ALAOHMFO_02243 and ALAOHMFO_02242 and ALAOHMFO_02240) or (ALAOHMFO_01853 and ALAOHMFO_01854 and ALAOHMFO_01855 and ALAOHMFO_01851 and ALAOHMFO_01852 and ALAOHMFO_01850).
- 4 hydron [cytosol] + 0.5 dioxygen [cytosol] + ubiquinol-8 [cytosol] => water [cytosol] + 4 hydron [periplasm] + ubiquinone-8 [cytosol]. cytochrome oxidase bo3 (ubiquinol-8: 4 protons) (periplasm), encoded by ALAOHMFO_04391 and ALAOHMFO_04390 and ALAOHMFO_04388 and ALAOHMFO_04389.
- formate [periplasm] + 2 hydron [cytosol] + ubiquinone-8 [cytosol] => carbon dioxide [periplasm] + hydron [periplasm] + ubiquinol-8 [cytosol]. formate dehydrogenase (quinone-8) (periplasm), encoded by (ALAOHMFO_03256 and ALAOHMFO_03258 and ALAOHMFO_03255) or (ALAOHMFO_00311 and ALAOHMFO_00308 and ALAOHMFO_00309).
- formate [periplasm] + 2 hydron [cytosol] + menaquinone-8 [cytosol] => carbon dioxide [periplasm] + hydron [periplasm] + menaquinol-8 [cytosol]. Formate Dehydrogenase (menaquinone-8) (periplasm), encoded by (ALAOHMFO_00311 and ALAOHMFO_00308 and ALAOHMFO_00309) or (ALAOHMFO_03256 and ALAOHMFO_03258 and ALAOHMFO_03255).
- water + pyruvate + ubiquinone-8 => acetate + carbon dioxide + ubiquinol-8 in the cytosol. pyruvate oxidase, encoded by ALAOHMFO_04889.
- D-glucopyranose [periplasm] + water [periplasm] + ubiquinone-8 [cytosol] => D-gluconate [periplasm] + hydron [periplasm] + ubiquinol-8 [cytosol]. Glucose dehydrogenase (ubiquinone-8 as acceptor) (periplasm), encoded by ALAOHMFO_04067 or ALAOHMFO_04855.
- (S)-lactate + ubiquinone-8 => pyruvate + ubiquinol-8 in the cytosol. L-Lactate dehydrogenase (ubiquinone) (EC 1.1.2.3), encoded by (ALAOHMFO_04267 and ALAOHMFO_04265 and ALAOHMFO_04266) or ALAOHMFO_02950.
- (R)-lactate + ubiquinone-8 => pyruvate + ubiquinol-8 in the cytosol. D-lactate dehydrogenase, encoded by ALAOHMFO_01125.
- 2 dioxygen + ubiquinol-8 => 2 hydron + 2 superoxide + ubiquinone-8 in the cytosol. quinol monooxygenase (Ubiquinol-8), encoded by ALAOHMFO_02271.
- ubiquinone-8 + succinate(2-) => fumarate(2-) + ubiquinol-8 in the cytosol. succinate dehydrogenase (irreversible), encoded by ALAOHMFO_04732 and ALAOHMFO_04733 and ALAOHMFO_04734 and ALAOHMFO_04735.